# De Novo Triacylglycerol Biosynthesis TG(a-21:0/a-15:0/a-13:0) (PW164377)

Organism: Bos taurus
Category: Metabolic
Propagated by homology from PW039187

## Summary
A triglyceride (TG, triacylglycerol, TAG, or triacylglyceride) is an ester derived from glycerol and three fatty acids. Triglycerides are the main constituents of body fat in humans and other animals, as well as vegetable fat. They are also present in the blood to enable the bidirectional transference of adipose fat and blood glucose from the liver, and are a major component of human skin oils. (Wikipedia) De novo biosynthesis of triglycerides is also known as the phosphatidic acid pathway, and it is mainly associated with the liver and adipose tissue. All membrane-localized enzymes are coloured dark green in the image. First, dihydroxyacetone phosphate (or glycerone phosphate) from glycolysis is used by the cytosolic enzyme glycerol-3-phosphate dehydrogenase [NAD(+)] to synthesize sn-glycerol 3-phosphate. Second, the mitochondrial outer membrane enzyme glycerol-3-phosphate acyltransferase esterifies an acyl-group to the sn-1 position of sn-glycerol 3-phosphate to form 1-acyl-sn-glycerol 3-phosphate (lysophosphatidic acid or LPA). The next three steps are localized to the endoplasmic reticulum membrane. The enzyme 1-acyl-sn-glycerol-3-phosphate acyltransferase converts LPA into phosphatidic acid (1,2-diacyl-sn-glycerol 3-phosphate) by esterifying an acyl-group to the sn-2 position of the glycerol backbone. Next, magnesium-dependent phosphatidate phosphatase catalyzes the conversion of phosphatidic acid into diacylglycerol. Last, the enzyme diacylglycerol O-acyltransferase synthesizes triacylglycerol from diacylglycerol and a fatty acyl-CoA.

## Proteins
Glycerol-3-phosphate dehydrogenase [NAD(+)], cytoplasmic (GPD1, Q5EA88)

## Metabolites
Anteisoheneicosanoyl-CoA; Anteisopentadecanoyl-CoA; Anteisotridecanoyl-CoA; Coenzyme A; DG(a-21:0/a-15:0/0:0); Dihydroxyacetone phosphate; Glycerol 3-phosphate; Hydrogen Ion; LysoPA(a-21:0/0:0); NAD; NADH; PA(a-21:0/a-15:0); Phosphate; TG(a-21:0/a-15:0/a-13:0); Water

## Reactions among these elements
1. Dihydroxyacetone phosphate + NADH => Glycerol 3-phosphate + NAD; catalyst: Glycerol-3-phosphate dehydrogenase [NAD(+)], cytoplasmic (GPD1)
2. Anteisoheneicosanoyl-CoA + Glycerol 3-phosphate => Coenzyme A + LysoPA(a-21:0/0:0); catalyst: Glycerol-3-phosphate acyltransferase (GNPAT)
3. LysoPA(a-21:0/0:0) + Anteisopentadecanoyl-CoA => Coenzyme A + PA(a-21:0/a-15:0); catalyst: 1-Acyl-sn-glycerol-3-phosphate acyltransferase (AGPAT1)
4. PA(a-21:0/a-15:0) + Water => DG(a-21:0/a-15:0/0:0) + Phosphate; catalyst: Phosphatidate phosphatase
5. DG(a-21:0/a-15:0/0:0) + Anteisotridecanoyl-CoA => TG(a-21:0/a-15:0/a-13:0) + Coenzyme A; catalyst: Diacylglycerol O-acyltransferase